Pathway: Carbon fixation in photosynthetic organisms - Mycoplasmopsis fermentans PG18
KEGG pathway mfp00710
Organism: Mycoplasmopsis fermentans PG18 (Prokaryotes > Bacteria > Mycoplasmatota > Mycoplasmopsis)
Derived from the reference map by orthology, which does not show that the pathway is active here.
Class: Metabolism > Energy metabolism

[Reductive pentose phosphate cycle (Calvin cycle) (module M00165, partly present)]
Step 1: CO2 + D-Ribulose 1,5-bisphosphate => 3-Phospho-D-glycerate. Reaction R00024. No gene is listed for this step.
Step 2: 3-Phospho-D-glycerate => 3-Phospho-D-glyceroyl phosphate. ATP + 3-Phospho-D-glycerate <=> ADP + 3-Phospho-D-glyceroyl phosphate (R01512, EC 2.7.2.3). Catalysed by phosphoglycerate kinase: MBIO_0410.
Step 3: 3-Phospho-D-glyceroyl phosphate => D-Glyceraldehyde 3-phosphate. D-Glyceraldehyde 3-phosphate + Orthophosphate + NAD+ <=> 3-Phospho-D-glyceroyl phosphate + NADH + H+ (R01061, EC 1.2.1.12). Catalysed by glyceraldehyde 3-phosphate dehydrogenase (phosphorylating): MBIO_0518.
Step 4: D-Glyceraldehyde 3-phosphate <=> Glycerone phosphate (R01015, EC 5.3.1.1). Catalysed by triosephosphate isomerase (TIM): MBIO_0407.
Step 5: D-Glyceraldehyde 3-phosphate + Glycerone phosphate => D-Fructose 1,6-bisphosphate. D-Fructose 1,6-bisphosphate <=> Glycerone phosphate + D-Glyceraldehyde 3-phosphate (R01068, EC 4.1.2.13). Catalysed by fructose-bisphosphate aldolase, class II: MBIO_0231.
Step 6: D-Fructose 1,6-bisphosphate => D-Fructose 6-phosphate. Reaction R00762. No gene is listed for this step.
Step 7: D-Fructose 6-phosphate + D-Glyceraldehyde 3-phosphate <=> D-Erythrose 4-phosphate + D-Xylulose 5-phosphate (R01067, EC 2.2.1.1). Catalysed by transketolase: MBIO_0744.
Step 8: D-Erythrose 4-phosphate + Glycerone phosphate => Sedoheptulose 1,7-bisphosphate. Sedoheptulose 1,7-bisphosphate <=> Glycerone phosphate + D-Erythrose 4-phosphate (R01829, EC 4.1.2.13). Catalysed by fructose-bisphosphate aldolase, class II: MBIO_0231.
Step 9: From the product of step 7: D-Erythrose 4-phosphate + D-Fructose 6-phosphate => Sedoheptulose 7-phosphate + D-Glyceraldehyde 3-phosphate. Reaction R08575. No gene is listed for this step.
Step 10: From the product of step 8: Sedoheptulose 1,7-bisphosphate => Sedoheptulose 7-phosphate. Reaction R01845. No gene is listed for this step.
Step 11: Sedoheptulose 7-phosphate + D-Glyceraldehyde 3-phosphate <=> D-Ribose 5-phosphate + D-Xylulose 5-phosphate (R01641, EC 2.2.1.1). Catalysed by transketolase: MBIO_0744.
Step 12: D-Ribose 5-phosphate <=> D-Ribulose 5-phosphate (R01056, EC 5.3.1.6). Catalysed by ribose 5-phosphate isomerase B: MBIO_0131.
Step 13: From the product of step 11: D-Xylulose 5-phosphate => D-Ribulose 5-phosphate. D-Ribulose 5-phosphate <=> D-Xylulose 5-phosphate (R01529, EC 5.1.3.1). Catalysed by ribulose-phosphate 3-epimerase: MBIO_0507.
Step 14: D-Ribulose 5-phosphate => D-Ribulose 1,5-bisphosphate. Reaction R01523. No gene is listed for this step.
